One subsystem of AGORA2 Staphylococcus aureus subsp aureus CGS03, a genome-scale metabolic model of Staphylococcus aureus subsp aureus CGS03, version 2.01: 18 reactions and 3 genes.

- L-alanyl-L-aspartate + H2O <=> L-alanine + L-aspartate in the cytosol. Hydrolysis of L-alanyl-L-aspartate (EC 3.4.11.23), encoded by CGSSA03_RS25185 or CGSSA03_RS20305 or CGSSA03_RS22155. MetaNetX MNXR63966.
- L-alanyl-L-glutamine + H2O <=> L-alanine + L-glutamine in the cytosol. Hydrolysis of L-alanyl-L-glutamine (EC 3.4.11.23), encoded by CGSSA03_RS25185 or CGSSA03_RS20305 or CGSSA03_RS22155. MetaNetX MNXR63967.
- L-alanyl-L-glutamate + H2O <=> L-alanine + L-glutamate in the cytosol. Hydrolysis of L-alanyl-L-glutamate (EC 3.4.11.23), encoded by CGSSA03_RS25185 or CGSSA03_RS20305 or CGSSA03_RS22155. MetaNetX MNXR46338.
- L-alanylglycine + H2O <=> L-alanine + Glycine in the cytosol. Hydrolysis of L-alanylglycine (EC 3.4.11.23), encoded by CGSSA03_RS25185 or CGSSA03_RS20305 or CGSSA03_RS22155. MetaNetX MNXR63968.
- L-alanyl-L-histidine + H2O <=> L-alanine + L-histidine in the cytosol. Hydrolysis of L-alanyl-L-histidine (EC 3.4.11.23), encoded by CGSSA03_RS25185 or CGSSA03_RS20305 or CGSSA03_RS22155. MetaNetX MNXR63969.
- L-alanyl-L-leucine + H2O <=> L-alanine + L-leucine in the cytosol. Hydrolysis of L-alanyl-L-leucine (EC 3.4.11.23), encoded by CGSSA03_RS25185 or CGSSA03_RS20305 or CGSSA03_RS22155. MetaNetX MNXR14387.
- L-alanyl-L-threonine + H2O <=> L-alanine + L-threonine in the cytosol. Hydrolysis of L-alanyl-L-threonine (EC 3.4.11.23), encoded by CGSSA03_RS25185 or CGSSA03_RS20305 or CGSSA03_RS22155. MetaNetX MNXR80879.
- H2O + L-methionyl-L-alanine <=> L-alanine + L-methionine in the cytosol. Hydrolysis of L-methionyl-L-alanine (EC 3.4.11.23), encoded by CGSSA03_RS25185 or CGSSA03_RS20305 or CGSSA03_RS22155. MetaNetX MNXR80876.
- Glycyl-L-methionine + H2O <=> Glycine + L-methionine in the cytosol. Hydrolysis of Glycyl-L-methionine (EC 3.4.11.23), encoded by CGSSA03_RS25185 or CGSSA03_RS20305 or CGSSA03_RS22155. MetaNetX MNXR63965.
- Glycyl-L-asparagine + H2O <=> L-asparagine + Glycine in the cytosol. Hydrolysis of Glycyl-L-asparagine (EC 3.4.11.23), encoded by CGSSA03_RS25185 or CGSSA03_RS20305 or CGSSA03_RS22155. MetaNetX MNXR63971.
- Glycyl-L-aspartate + H2O <=> L-aspartate + Glycine in the cytosol. Hydrolysis of Glycyl-L-aspartate (EC 3.4.11.23), encoded by CGSSA03_RS25185 or CGSSA03_RS20305 or CGSSA03_RS22155. MetaNetX MNXR63975.
- Glycyl-L-glutamine + H2O <=> L-glutamine + Glycine in the cytosol. Hydrolysis of Glycyl-L-glutamine (EC 3.4.11.23), encoded by CGSSA03_RS25185 or CGSSA03_RS20305 or CGSSA03_RS22155. MetaNetX MNXR63972.
- Glycyl-L-glutamate + H2O <=> L-glutamate + Glycine in the cytosol. Hydrolysis of Glycyl-L-glutamate (EC 3.4.11.23), encoded by CGSSA03_RS25185 or CGSSA03_RS20305 or CGSSA03_RS22155. MetaNetX MNXR63973.
- Glycylleucine + H2O <=> Glycine + L-leucine in the cytosol. Hydrolysis of Glycylleucine (EC 3.4.11.2), encoded by CGSSA03_RS25185 or CGSSA03_RS20305 or CGSSA03_RS22155. MetaNetX MNXR100349.
- Glycylphenylalanine + H2O <=> Glycine + L-phenylalanine in the cytosol. Hydrolysis of Glycylphenylalanine (EC 3.4.11.2), encoded by CGSSA03_RS25185 or CGSSA03_RS20305 or CGSSA03_RS22155. MetaNetX MNXR100357.
- Glycylproline + H2O <=> Glycine + L-proline in the cytosol. Hydrolysis of Prolylglycine (EC 3.4.13.18), encoded by CGSSA03_RS25185 or CGSSA03_RS20305 or CGSSA03_RS22155. MetaNetX MNXR100360.
- Glycyl-L-tyrosine + H2O <=> Glycine + L-tyrosine in the cytosol. Hydrolysis of Glycyl-L-tyrosine (EC 3.4.11.23), encoded by CGSSA03_RS25185 or CGSSA03_RS20305 or CGSSA03_RS22155. MetaNetX MNXR29607.
- Gly-Cys + H2O => L-cysteine + Glycine in the cytosol. Gly-Cys aminopeptidase, encoded by CGSSA03_RS25185 or CGSSA03_RS20305 or CGSSA03_RS22155. MetaNetX MNXR29604.

Subsystem: Peptide metabolism